AGORA2 Ruminiclostridium thermocellum DSM 2360: genome-scale metabolic model of Ruminiclostridium thermocellum DSM 2360 (version 2.01)
AGORA2 reconstructs the metabolism of human-associated microbes: drafts from KBase/ModelSEED refined with the DEMETER pipeline (Heinken et al. 2023, PMID 36658342).

The model has 988 reactions, 953 metabolites and 557 genes. Metabolites by compartment: cytosol 854, extracellular space 99.

Subsystems (reactions, genes):
- Glycerophospholipid metabolism: 134, 10
- Exchange/demand reaction: 110, 114
- Fatty acid synthesis: 109, 13
- Transport, extracellular: 101, 47
- Cell wall biosynthesis: 52, 18
- Nucleotide interconversion: 43, 22
- Glycolysis/gluconeogenesis: 25, 21
- Folate metabolism: 21, 17
- Valine, leucine, and isoleucine metabolism: 20, 12
- Methionine and cysteine metabolism: 20, 16
- Arginine and proline metabolism: 19, 21
- Peptide metabolism: 18, 4
- NAD metabolism: 17, 12
- Pyruvate metabolism: 15, 25
- Vitamin B12 metabolism: 14, 7
- Terpenoid backbone biosynthesis: 14, 9
- Ubiquinone and other terpenoid-quinone biosynthesis: 13, 0
- Aminosugar metabolism: 12, 17
- Histidine metabolism: 12, 13
- Purine synthesis: 11, 9
- Pyrimidine synthesis: 11, 17
- Phenylalanine metabolism: 11, 15
- Pentose phosphate pathway: 11, 13
- CoA synthesis: 10, 7
- Citric acid cycle: 9, 8
- Vitamin B2 metabolism: 9, 6
- Tryptophan metabolism: 8, 7
- Glycine, serine, alanine, and threonine metabolism: 8, 10
- Reactions with no subsystem: 8, 8
- Lysine metabolism: 7, 6
- Vitamin B6 metabolism: 7, 4
- Purine catabolism: 7, 4
- Alanine and aspartate metabolism: 6, 7
- Starch and sucrose metabolism: 6, 6
- Pyrimidine catabolism: 6, 5
- Urea cycle: 5, 4
- Thiamine metabolism: 5, 10
- Biotin metabolism: 5, 5
- Heme synthesis: 5, 5
- Fructose and mannose metabolism: 5, 8
- Glutamate metabolism: 5, 9
- Propanoate metabolism: 4, 8
- Beta-alanine metabolism: 4, 2
- Nucleotide salvage pathway: 4, 4
- Cholesterol metabolism: 4, 4
- Unassigned: 4, 3
- Plant polysaccharide degradation: 3, 1
- Galactose metabolism: 3, 9
- Glyoxylate and dicarboxylate metabolism: 3, 4
- Sulfur metabolism: 3, 5
- Tyrosine metabolism: 3, 6
- Fatty acid oxidation: 2, 5
- Glutathione metabolism: 2, 4
- Lipopolysaccharide biosynthesis: 2, 2
- tRNA Charging: 2, 2
- ROS detoxification: 2, 2
- Benzoate degradation: 1, 1
- Carbon fixation pathways in prokaryotes: 1, 1
- Aminobenzoate degradation: 1, 1
- Tetrahydrobiopterin metabolism: 1, 1
- Miscellaneous: 1, 0
- Nitrogen metabolism: 1, 1
- Oxidative phosphorylation: 1, 1
- Nucleotide sugar metabolism: 1, 1
- Pentose and glucuronate interconversions: 1, 0